Inorganic Ion Transport and Metabolism in Methylovorus glucosetrophus SIP3 4
Subsystem of EMBL GEMs Methylovorus glucosetrophus SIP3 4, a genome-scale metabolic model of Methylovorus glucosetrophus SIP3 4. It holds 40 reactions and 26 genes.
The model file names no subsystems; reactions are grouped by the subsystem or pathway that their identifiers have in BiGG, VMH, KEGG or MetaCyc, so a group may be only a fragment of its pathway.

1. Aerobactin reductase
   2 Aerobactin + Reduced riboflavin -> 2 Aerobactin minus Fe3 + 2 Fe2+ + 2 H+ + Riboflavin  (cytosol)

2. Aerobactin secretion (to periplasm)
   Aerobactin minus Fe3 [cytosol] + H+ [periplasm] -> H+ [cytosol] + Aerobactin minus Fe3 [periplasm]

3. Calcium / sodium antiporter (1:1)
   Calcium [cytosol] + Sodium [periplasm] <-> Sodium [cytosol] + Calcium [periplasm]
   Genes: WP_015829223.1

4. Chloride transport out via proton antiport (2:1) (periplasm)
   H+ [cytosol] + 2 Chloride [periplasm] -> 2 Chloride [cytosol] + H+ [periplasm]

5. Cuprous Oxidase (Cu+1), EC 1.16.3
   4 Cu+ + 4 H+ + O2 -> 4 Cu2+ + 2 H2O  (periplasm)
   Genes: WP_015829321.1

6. Copper transport in via permease (no H+)
   Cu2+ [periplasm] -> Cu2+ [cytosol]
   Genes: WP_015830356.1

7. FMNH2-dependent monooxygenase, EC 1.14.14.5
   Reduced FMN + Isethionic acid + O2 -> FMN + Glycolaldehyde + H+ + H2O + Sulfite  (cytosol)
   Genes: WP_015830554.1

8. FMNH2-dependent monooxygenase (methanesulfonate), EC 1.14.14.5
   Reduced FMN + Methanesulfonate + O2 -> Formaldehyde + FMN + H+ + H2O + Sulfite  (cytosol)
   Genes: WP_015830554.1

9. FMNH2-dependent monooxygenase (ethanesulfonate)
   Ethanesulfonate + Reduced FMN + O2 -> Acetaldehyde + FMN + H+ + H2O + Sulfite  (cytosol)
   Genes: WP_015830554.1

10. FMNH2-dependent monooxygenase (butanesulfonate), EC 1.14.14.5
   Butanesulfonate + Reduced FMN + O2 -> Butanal + FMN + H+ + H2O + Sulfite  (cytosol)
   Genes: WP_015830554.1

11. FMNH2-dependent monooxygenase (sulfoacetate)
   Reduced FMN + O2 + Sulfoacetate -> FMN + Glyoxylate + H+ + H2O + Sulfite  (cytosol)
   Genes: WP_015830554.1

12. Iron (II) transport via ABC system (periplasm)
   ATP [cytosol] + H2O [cytosol] + Fe2+ [periplasm] -> ADP [cytosol] + Fe2+ [cytosol] + H+ [cytosol] + Phosphate [cytosol]
   Genes: WP_015830351.1

13. Iron (+2) transport in via permease (no H+)
   Fe2+ [periplasm] -> Fe2+ [cytosol]
   Genes: WP_015830356.1

14. Fe-enterobactin transport via ABC system (periplasm), EC 3.6.3.34
   ATP [cytosol] + H2O [cytosol] + Fe-enterobactin [periplasm] -> ADP [cytosol] + Fe-enterobactin [cytosol] + H+ [cytosol] + Phosphate [cytosol]

15. Fe-enterobactin reduction (Fe(III)-unloading)
   2 Fe-enterobactin + Reduced riboflavin -> 2 Enterochelin + 2 Fe2+ + 2 H+ + Riboflavin  (cytosol)

16. Enterochelin transport (secretion periplasm)
   Enterochelin [periplasm] + H+ [periplasm] -> H+ [cytosol] + Enterochelin [extracellular space]
   Genes: WP_015831096.1

17. Ferroxidase, EC 1.16.3.1
   4 Fe2+ + 4 H+ + O2 -> 4 Fe3+ + 2 H2O  (periplasm)
   Genes: WP_015829321.1

18. Magnesium (Mg+2) ABC transporter (ubtake, periplasm), EC 3.6.3.2
   ATP [cytosol] + H2O [cytosol] + Magnesium [periplasm] -> ADP [cytosol] + H+ [cytosol] + Magnesium [cytosol] + Phosphate [cytosol]
   Genes: WP_013441155.1 or WP_015831184.1

19. Molybdate transport via ABC system (periplasm), EC 3.6.3.29
   ATP [cytosol] + H2O [cytosol] + Molybdate [periplasm] -> ADP [cytosol] + H+ [cytosol] + Molybdate [cytosol] + Phosphate [cytosol]
   Genes: (WP_015830865.1 and WP_015830866.1 and WP_015830867.1) or (WP_013442883.1 and WP_013442884.1 and WP_015830725.1 and WP_015830730.1)

20. Sodium transport out via proton antiport (cytoplasm to periplasm)
   Sodium [cytosol] + H+ [periplasm] -> H+ [cytosol] + Sodium [periplasm]
   Genes: WP_015829563.1

21. Ammonia reversible transport (periplasm)
   Ammonium [periplasm] <-> Ammonium [cytosol]
   Genes: WP_013443292.1 (can also be spontaneous)

22. O2 transport via diffusion (periplasm)
   O2 [periplasm] <-> O2 [cytosol]
   Genes: none (spontaneous)

23. Salmochelin S4 Fe III transport via ABC system periplasm
   ATP [cytosol] + H2O [cytosol] + Salmochelin-S4-Fe-III [periplasm] -> ADP [cytosol] + H+ [cytosol] + Phosphate [cytosol] + Salmochelin-S4-Fe-III [cytosol]

24. Salmochelin S4 Fe III reduction Fe III unloading
   Reduced riboflavin + 2 Salmochelin-S4-Fe-III -> 2 Fe2+ + 2 H+ + Riboflavin + 2 Salmochelin-S4  (cytosol)

25. Salmochelin S4 transport secretion periplasm
   H+ [periplasm] + Salmochelin-S4 [periplasm] -> H+ [cytosol] + Salmochelin-S4 [extracellular space]

26. Sulfate transport via ABC system (periplasm), EC 3.6.3.25
   ATP [cytosol] + H2O [cytosol] + Sulfate [periplasm] -> ADP [cytosol] + H+ [cytosol] + Phosphate [cytosol] + Sulfate [cytosol]
   Genes: (WP_015830865.1 and WP_015830866.1 and WP_015830867.1) or (WP_013442883.1 and WP_013442884.1 and WP_015830725.1 and WP_015830730.1)

27. Thiosulfate transport via ABC system (periplasm), EC 3.6.3.25
   ATP [cytosol] + H2O [cytosol] + Thiosulfate [periplasm] -> ADP [cytosol] + H+ [cytosol] + Phosphate [cytosol] + Thiosulfate [cytosol]
   Genes: WP_013442883.1 and WP_013442884.1 and WP_015830725.1 and WP_015830730.1

28. Cadmium (Cd+2) transport out via proton antiport (periplasm)
   Cadmium [cytosol] + H+ [periplasm] -> H+ [cytosol] + Cadmium [periplasm]
   Genes: WP_015829776.1

29. Cadmium (+2) transport in via permease (no H+)
   Cadmium [periplasm] -> Cadmium [cytosol]
   Genes: WP_015830356.1

30. Cobalt (Co+2) transport out via proton antiport (periplasm)
   Co2+ [cytosol] + H+ [periplasm] -> H+ [cytosol] + Co2+ [periplasm]
   Genes: WP_015829776.1

31. Cobalt transport in via permease (no H+)
   Co2+ [periplasm] -> Co2+ [cytosol]
   Genes: WP_015830356.1

32. Potassium ABC transporter (periplasm), EC 3.6.3.12
   ATP [cytosol] + H2O [cytosol] + Potassium [periplasm] -> ADP [cytosol] + H+ [cytosol] + Potassium [cytosol] + Phosphate [cytosol]
   Genes: WP_015829826.1 and WP_015829827.1 and WP_015829828.1

33. Potassium transport out via proton antiport (periplasm)
   Potassium [cytosol] + H+ [periplasm] -> H+ [cytosol] + Potassium [periplasm]
   Genes: WP_015829563.1 or WP_015830927.1 or WP_015831200.1 or WP_041369883.1

34. Potassium transport in via proton symport (periplasm)
   H+ [periplasm] + Potassium [periplasm] -> H+ [cytosol] + Potassium [cytosol]
   Genes: WP_015829522.1 or WP_015829719.1

35. Manganese (Mn+2) transport out via proton antiport (periplasm)
   Mn2+ [cytosol] + H+ [periplasm] -> H+ [cytosol] + Mn2+ [periplasm]
   Genes: WP_015829776.1

36. Manganese transport in via permease (no H+)
   Mn2+ [periplasm] -> Mn2+ [cytosol]
   Genes: WP_015830356.1

37. Nickle (Ni+2) transport out via proton antiport (periplasm)
   Nickel [cytosol] + H+ [periplasm] -> H+ [cytosol] + Nickel [periplasm]
   Genes: WP_015829776.1

38. Nickel (+2) transport in via permease (no H+)
   Nickel [periplasm] -> Nickel [cytosol]

39. Zinc (Zn+2) transport out via proton antiport (periplasm)
   Zinc [cytosol] + H+ [periplasm] -> H+ [cytosol] + Zinc [periplasm]
   Genes: WP_015829776.1

40. Zinc transport in via permease (no H+)
   Zinc [periplasm] -> Zinc [cytosol]
   Genes: WP_015830356.1